A KEGG organism pathway
Organism: Weissella ceti WS105 (Prokaryotes > Bacteria > Bacilli > Weissella)
Derived from the reference map by orthology, which does not show that the pathway is active here.

Reactions:
* trans-3-Chloro-2-propene-1-ol => trans-3-Chloroallyl aldehyde. trans-3-Chloro-2-propene-1-ol + NAD+ <=> trans-3-Chloroallyl aldehyde + NADH + H+ (R05233, EC 1.1.1.1). Catalysed by acetaldehyde dehydrogenase / alcohol dehydrogenase: WS105_1227; alcohol dehydrogenase, propanol-preferring: WS105_0040.
* cis-3-Chloro-2-propene-1-ol => cis-3-Chloroallyl aldehyde. cis-3-Chloro-2-propene-1-ol + NAD+ <=> cis-3-Chloroallyl aldehyde + NADH + H+ (R05234, EC 1.1.1.1). Catalysed by acetaldehyde dehydrogenase / alcohol dehydrogenase: WS105_1227; alcohol dehydrogenase, propanol-preferring: WS105_0040.

Name of this pathway: Chloroalkane and chloroalkene degradation - Weissella ceti WS105
KEGG pathway wci00625
Class: Metabolism > Xenobiotics biodegradation and metabolism
